# Cardiolipin Biosynthesis CL(a-13:0/i-19:0/a-15:0/i-20:0) (SMP0047563, PW048469)

Organism: Homo sapiens
Category: Disease

## Summary
Cardiolipin (CL) is an important component of the inner mitochondrial membrane where it constitutes about 20% of the total lipid composition. It is essential for the optimal function of numerous enzymes that are involved in mitochondrial energy metabolism. (Wikipedia) Cardiolipin biosynthesis occurs mainly in the mitochondria, but there also exists an alternative synthesis route for CDP-diacylglycerol that takes place in the endoplasmic reticulum. This second route may supplement this pathway. All membrane-localized enzymes are coloured dark green in the image. First, dihydroxyacetone phosphate (or glycerone phosphate) from glycolysis is used by the cytosolic enzyme glycerol-3-phosphate dehydrogenase [NAD(+)] to synthesize sn-glycerol 3-phosphate. Second, the mitochondrial outer membrane enzyme glycerol-3-phosphate acyltransferase esterifies an acyl-group to the sn-1 position of sn-glycerol 3-phosphate to form 1-acyl-sn-glycerol 3-phosphate (lysophosphatidic acid or LPA). Third, the enzyme 1-acyl-sn-glycerol-3-phosphate acyltransferase converts LPA into phosphatidic acid (PA or 1,2-diacyl-sn-glycerol 3-phosphate) by esterifying an acyl-group to the sn-2 position of the glycerol backbone. PA is then transferred to the inner mitochondrial membrane to continue cardiolipin synthesis. Fourth, magnesium-dependent phosphatidate cytidylyltransferase catalyzes the conversion of PA into CDP-diacylglycerol. Fifth, CDP-diacylglycerol--glycerol-3-phosphate 3-phosphatidyltransferase synthesizes phosphatidylglycerophosphate (PGP). Sixth, phosphatidylglycerophosphatase and protein-tyrosine phosphatase dephosphorylates PGP to form phosphatidylglycerol (PG). Last, cardiolipin synthase catalyzes the synthesis of cardiolipin by transferring a phosphatidyl group from a second CDP-diacylglycerol to PG. It requires a divalent metal cation cofactor. Newly synthesized cardiolipins undergo remodeling, a process carried out by the enzyme tafazzin. A mutated tafazzin gene disrupts this post-synthetic remodeling and causes Barth syndrome (BTHS), an X-linked human disease (PMID: 16973164). BTHS patients seem to lack acyl specificity and consequently, many potential cardiolipin species can exist (PMID: 16226238).

## Proteins
Phosphatidate cytidylyltransferase 2 (CDS2, O95674); Cardiolipin synthase (CRLS1, Q9UJA2); CDP-diacylglycerol--glycerol-3-phosphate 3-phosphatidyltransferase, mitochondrial (PGS1, Q32NB8); Glycerol-3-phosphate acyltransferase 1, mitochondrial (GPAM, Q9HCL2); Glycerol-3-phosphate dehydrogenase [NAD(+)], cytoplasmic (GPD1, P21695); Phosphatidylglycerophosphatase and protein-tyrosine phosphatase 1 (PTPMT1, Q8WUK0); 1-acyl-sn-glycerol-3-phosphate acyltransferase epsilon (AGPAT5, Q9NUQ2)

## Metabolites
Anteisotridecanoyl-CoA; CDP-DG(a-13:0/i-19:0); CDP-DG(a-15:0/i-20:0); CL(a-13:0/i-19:0/a-15:0/i-20:0); Coenzyme A; Cytidine monophosphate; Cytidine triphosphate; Dihydroxyacetone phosphate; Glycerol 3-phosphate; Hydrogen Ion; Isononadecanoyl-CoA; LPA(a-13:0/0:0); NAD; NADH; PA(a-13:0/i-19:0); PG(a-13:0/i-19:0); PGP(a-13:0/i-19:0); Phosphate; Pyrophosphate; Water

## Reactions and transport
1. NADH + Dihydroxyacetone phosphate + Hydrogen Ion => NAD + Glycerol 3-phosphate; enzyme: Glycerol-3-phosphate dehydrogenase [NAD(+)], cytoplasmic (GPD1)
2. Anteisotridecanoyl-CoA + Glycerol 3-phosphate => Coenzyme A + LPA(a-13:0/0:0); enzyme: Glycerol-3-phosphate acyltransferase 1, mitochondrial (GPAM)
3. LPA(a-13:0/0:0) + Isononadecanoyl-CoA => Coenzyme A + PA(a-13:0/i-19:0); enzyme: 1-acyl-sn-glycerol-3-phosphate acyltransferase epsilon (AGPAT5)
4. Cytidine triphosphate + PA(a-13:0/i-19:0) => CDP-DG(a-13:0/i-19:0) + Pyrophosphate; enzyme: Phosphatidate cytidylyltransferase 2 (CDS2); EC 2.7.7.41
5. CDP-DG(a-13:0/i-19:0) + Glycerol 3-phosphate => Cytidine monophosphate + PGP(a-13:0/i-19:0); enzyme: CDP-diacylglycerol--glycerol-3-phosphate 3-phosphatidyltransferase, mitochondrial (PGS1); EC 2.7.8.5
6. Water + PGP(a-13:0/i-19:0) => PG(a-13:0/i-19:0) + Phosphate; enzyme: Phosphatidylglycerophosphatase and protein-tyrosine phosphatase 1 (PTPMT1)
7. PG(a-13:0/i-19:0) + CDP-DG(a-15:0/i-20:0) => Cytidine monophosphate + CL(a-13:0/i-19:0/a-15:0/i-20:0); enzyme: Cardiolipin synthase (CRLS1)

## Linked pathways
Glycolysis via Dihydroxyacetone phosphate

## References
PMID 16678169, PMID 21173190, PMID 22409430, PMID 18238778, PMID 16460752, PMID 24549054, PMID 7772607, PMID 14702039, PMID 17974005